Pathway: Ribosome biogenesis in eukaryotes - Ralstonia pseudosolanacearum RS 476
KEGG pathway rpu03008
Organism: Ralstonia pseudosolanacearum RS 476 (Prokaryotes > Bacteria > Betaproteobacteria > Ralstonia)
Derived from the reference map by orthology, which does not show that the pathway is active here.
Only part of this genome's gene assignments is listed here.
Class: Genetic Information Processing > Translation

Genes:
- CDC45_05435: ribonuclease 3 [K03685; EC 3.1.26.3]
- CDC45_04835: oligoribonuclease [K13288; EC 3.1.-.-]
